# Cardiolipin Biosynthesis CL(i-14:0/a-13:0/i-18:0/i-14:0)[rac] (SMP0589988)

Organism: Rattus norvegicus
Category: Metabolite Pathway / Metabolic
Propagated by homology from SMP0358781

## Summary
Cardiolipin (CL) is an important component of the inner mitochondrial membrane where it constitutes about 20% of the total lipid composition. It is essential for the optimal function of numerous enzymes that are involved in mitochondrial energy metabolism (Wikipedia). Cardiolipin biosynthesis occurs mainly in the mitochondria, but there also exists an alternative synthesis route for CDP-diacylglycerol that takes place in the endoplasmic reticulum. This second route may supplement this pathway. All membrane-localized enzymes are coloured dark green in the image. First, dihydroxyacetone phosphate (or glycerone phosphate) from glycolysis is used by the cytosolic enzyme glycerol-3-phosphate dehydrogenase [NAD(+)] to synthesize sn-glycerol 3-phosphate. Second, the mitochondrial outer membrane enzyme glycerol-3-phosphate acyltransferase esterifies an acyl-group to the sn-1 position of sn-glycerol 3-phosphate to form 1-acyl-sn-glycerol 3-phosphate (lysophosphatidic acid or LPA). Third, the enzyme 1-acyl-sn-glycerol-3-phosphate acyltransferase converts LPA into phosphatidic acid (PA or 1,2-diacyl-sn-glycerol 3-phosphate) by esterifying an acyl-group to the sn-2 position of the glycerol backbone. PA is then transferred to the inner mitochondrial membrane to continue cardiolipin synthesis. Fourth, magnesium-dependent phosphatidate cytidylyltransferase catalyzes the conversion of PA into CDP-diacylglycerol. Fifth, CDP-diacylglycerol--glycerol-3-phosphate 3-phosphatidyltransferase synthesizes phosphatidylglycerophosphate (PGP). Sixth, phosphatidylglycerophosphatase and protein-tyrosine phosphatase dephosphorylates PGP to form phosphatidylglycerol (PG). Last, cardiolipin synthase catalyzes the synthesis of cardiolipin by transferring a phosphatidyl group from a second CDP-diacylglycerol to PG. It requires a divalent metal cation cofactor.

## References
PMID 15057822, PMID 22673903, PMID 15489334, PMID 15632090